One subsystem of Lactobacillus odoratitofui DSM 19909 = JCM 15043 (Tjmoutinho/Lactobacillus), a genome-scale metabolic model of Secundilactobacillus odoratitofui DSM 19909 = JCM 15043: 11 reactions and 14 genes.
The model file names no subsystems; reactions are grouped by the subsystem or pathway that their identifiers have in BiGG, VMH, KEGG or MetaCyc, so a group may be only a fragment of its pathway.

reaction | equation | compartment | EC | gene rule | PMID
CoA:apo-[acyl-carrier-protein] pantetheinephosphotransferase | CoA + apo-ACP <=> Adenosine 3-5-bisphosphate + ACP | cytosol | 2.7.8.-, 2.7.8.7 | 1423776_._3_._peg_._712 or 1423776_._3_._peg_._713 | -
ATP:pantothenate 4'-phosphotransferase | ATP + PAN <=> ADP + H+ + 4-phosphopantothenate | cytosol | 2.7.1.33 | (1423776_._3_._peg_._2033 or 1423776_._3_._peg_._2034) or (1423776_._3_._peg_._2033 or 1423776_._3_._peg_._2034) | -
(R)-4'-Phosphopantothenate:L-cysteine ligase | CTP + L-Cysteine + 4-phosphopantothenate => PPi + CMP + 2 H+ + (R)-4'-Phosphopantothenoyl-L-cysteine | cytosol | 6.3.2.5 | 1423776_._3_._peg_._1237 | -
ATP:pantothenate 4'-phosphotransferase | ATP + N-Pantothenoylcysteine <=> ADP + H+ + (R)-4'-Phosphopantothenoyl-L-cysteine | cytosol | 2.7.1.33 | 1423776_._3_._peg_._2033 or 1423776_._3_._peg_._2034 | -
N-[(R)-4'-Phosphopantothenoyl]-L-cysteine carboxy-lyase | H+ + (R)-4'-Phosphopantothenoyl-L-cysteine => CO2 + Phosphopantetheine | cytosol | 4.1.1.36 | 1423776_._3_._peg_._1237 and 1423776_._3_._peg_._1237 | -
ATP:pantetheine-4'-phosphate adenylyltransferase | ATP + Phosphopantetheine <=> PPi + Dephospho-CoA | cytosol | 2.7.7.3 | 1423776_._3_._peg_._2405 or 1423776_._3_._peg_._2406 | -
ATP:dephospho-CoA 3'-phosphotransferase | ATP + Dephospho-CoA => ADP + CoA + H+ | cytosol | 2.7.1.24 | 1423776_._3_._peg_._1110 | -
ATP:pantothenate 4'-phosphotransferase | ATP + Pantetheine <=> ADP + H+ + Phosphopantetheine | cytosol | 2.7.1.33, 2.7.1.34 | 1423776_._3_._peg_._2033 or 1423776_._3_._peg_._2034 | -
(R)-4'-Phosphopantothenate:L-cysteine ligase | ATP + L-Cysteine + 4-phosphopantothenate => PPi + AMP + 2 H+ + (R)-4'-Phosphopantothenoyl-L-cysteine | cytosol | 6.3.2.5, 6.3.2.51 | 1423776_._3_._peg_._1237 | -
(R)-Pantoate:NADP+ 2-oxidoreductase | NADP + Pantoate <=> NADPH + H+ + 2-Dehydropantoate | cytosol | 1.1.1.169 | (1423776_._3_._peg_._1554 or 1423776_._3_._peg_._2768 or 1423776_._3_._peg_._2769 or 1423776_._3_._peg_._672 or 1423776_._3_._peg_._673) or (1423776_._3_._peg_._1554 or 1423776_._3_._peg_._2768 or 1423776_._3_._peg_._2769 or 1423776_._3_._peg_._672 or 1423776_._3_._peg_._673) | -
5,10-Methylenetetrahydrofolate:3-methyl-2-oxobutanoate hydroxymethyltransferase | H2O + 3-Methyl-2-oxobutanoate + 5-10-Methylenetetrahydrofolate <=> Tetrahydrofolate + 2-Dehydropantoate | cytosol | 2.1.2.11 | 1423776_._3_._peg_._813 | -

Genes: 1423776_._3_._peg_._1237, 1423776_._3_._peg_._1110, 1423776_._3_._peg_._2405, 1423776_._3_._peg_._2406, 1423776_._3_._peg_._712, 1423776_._3_._peg_._713, 1423776_._3_._peg_._2033, 1423776_._3_._peg_._2034, 1423776_._3_._peg_._1554, 1423776_._3_._peg_._2768, 1423776_._3_._peg_._2769, 1423776_._3_._peg_._672, 1423776_._3_._peg_._673, 1423776_._3_._peg_._813

Subsystem: Pantothenate and CoA biosynthesis